One subsystem of acIB-AMD-7_SEED_model (joshamilton/Hamilton_acI_2017), a genome-scale metabolic model of an organism or community that the file does not name: 13 reactions and 13 genes.
The model file names no subsystems; reactions are grouped by the subsystem or pathway that their identifiers have in BiGG, VMH, KEGG or MetaCyc, so a group may be only a fragment of its pathway.

- L-Proline + NAD ⇌ H+ + NADH + 1-Pyrroline-5-carboxylate in the cytosol_0. L-Proline:NAD+ 5-oxidoreductase (EC 1.5.1.2), encoded by acIB-AMD-7_CDS_1256 or acIB-AMD-7_CDS_1359.
- FAD + L-Proline ⇌ FADH2 + 1-Pyrroline-5-carboxylate in the cytosol_0. Proline dehydrogenase (EC 1.5.99.8), encoded by acIB-AMD-7_CDS_1692.
- NADP + L-Proline ⇌ H+ + 1-Pyrroline-5-carboxylate + NADPH in the cytosol_0. L-Proline:NADP+ 5-oxidoreductase (EC 1.5.1.2), encoded by acIB-AMD-7_CDS_1256 or acIB-AMD-7_CDS_1359.
- L-Glutamate5-semialdehyde + H2O + NAD → 2 H+ + NADH + L-Glutamate in the cytosol_0. L-Glutamate 5-semialdehyde:NAD+ oxidoreductase (EC 1.5.1.12), encoded by acIB-AMD-7_CDS_1692.
- L-Glutamate + Acetyl-CoA → H+ + N-Acetyl-L-glutamate + CoA in the cytosol_0. Acetyl-CoA:L-glutamate N-acetyltransferase (EC 2.3.1.1), encoded by acIB-AMD-7_CDS_1260.
- D-Proline + O2 → 1-Pyrroline-2-carboxylate + H2O2 in the cytosol_0. D-Proline:oxygen oxidoreductase (deaminating) (EC 1.4.3.3), encoded by acIB-AMD-7_CDS_1144.
- 2,5-Dioxopentanoate + NH3 → H+ + 1-Pyrroline-4-hydroxy-2-carboxylate + H2O in the cytosol_0. 1-Pyrroline-4-hydroxy-2-carboxylate aminohydrolase (decyclizing) (EC 3.5.4.22), encoded by acIB-AMD-7_CDS_1147.
- 4-Aminobutanal + NADP + H2O → 2 H+ + GABA + NADPH in the cytosol_0. 4-Aminobutyraldehyde:NAD+ oxidoreductase (EC 1.2.1.3), encoded by acIB-AMD-7_CDS_1491 or acIB-AMD-7_CDS_1289 or acIB-AMD-7_CDS_1489 or acIB-AMD-7_CDS_1490 or acIB-AMD-7_CDS_1863 or acIB-AMD-7_CDS_1290.
- trans-4-Hydroxy-L-proline ⇌ cis-4-Hydroxy-D-proline in the cytosol_0. trans-4-Hydroxy-L-proline 2-epimerase (EC 5.1.1.8), encoded by acIB-AMD-7_CDS_1148.
- cis-4-Hydroxy-D-proline + O2 → 1-Pyrroline-4-hydroxy-2-carboxylate + H2O2 in the cytosol_0. cis-4-Hydroxy-D-proline:oxygen oxidoreductase (deaminating) (EC 1.4.3.3), encoded by acIB-AMD-7_CDS_1144.
- 4-Aminobutanal + H2O + NAD → 2 H+ + NADH + GABA in the cytosol_0. 4-aminobutanal:NAD+ 1-oxidoreductase (EC 1.2.1.3), encoded by acIB-AMD-7_CDS_1491 or acIB-AMD-7_CDS_1289 or acIB-AMD-7_CDS_1489 or acIB-AMD-7_CDS_1490 or acIB-AMD-7_CDS_1863 or acIB-AMD-7_CDS_1290.
- FAD + trans-4-Hydroxy-L-proline ⇌ 3-Hydroxy-L-1-pyrroline-5-carboxylate + FADH2 in the cytosol_0. trans-4-Hydroxy-L-proline:NAD+ oxidoreductase (EC 1.5.99.8), encoded by acIB-AMD-7_CDS_1692.
- L-Glutamate5-semialdehyde → H+ + H2O + 1-Pyrroline-5-carboxylate in the cytosol_0. L-glutamate 5-semialdehyde dehydratase (spontaneous), encoded by unknown gene.

Genes: acIB-AMD-7_CDS_1256, acIB-AMD-7_CDS_1359, acIB-AMD-7_CDS_1692, acIB-AMD-7_CDS_1144, acIB-AMD-7_CDS_1147, acIB-AMD-7_CDS_1491, acIB-AMD-7_CDS_1289, acIB-AMD-7_CDS_1489, acIB-AMD-7_CDS_1490, acIB-AMD-7_CDS_1863, acIB-AMD-7_CDS_1290, acIB-AMD-7_CDS_1260, acIB-AMD-7_CDS_1148

Subsystem: Arginine and proline metabolism